Microbial metabolism in diverse environments - Cervus canadensis (wapiti) (part 2 of 2)
KEGG pathway ccad01120
Organism: Cervus canadensis (wapiti) (Eukaryotes > Animals > Mammals > Artiodactyla)
Derived from the reference map by orthology, which does not show that the pathway is active here.

Further reactions:
  2-Oxoglutarate <=> Succinyl-CoA. 2-Oxoglutarate + CoA + NAD+ <=> Succinyl-CoA + CO2 + NADH + H+ (R08549, EC 1.2.1.105). Catalysed by 2-oxoglutarate dehydrogenase E1 component: OGDH (122438526), OGDHL (122446627); dihydrolipoyl dehydrogenase: DLD; 2-oxoglutarate dehydrogenase E2 component (dihydrolipoamide succinyltransferase): DLST (122443863).
  L-Glutamate <=> 4-Aminobutanoate. L-Glutamate <=> 4-Aminobutanoate + CO2 (R00261, EC 4.1.1.15). Catalysed by glutamate decarboxylase: 122425378, GAD2 (122448773), GAD1 (122453781).
  4-Aminobutanoate <=> Succinate semialdehyde. 4-Aminobutanoate + 2-Oxoglutarate <=> Succinate semialdehyde + L-Glutamate (R01648, EC 2.6.1.19). Catalysed by 4-aminobutyrate aminotransferase / (S)-3-amino-2-methylpropionate transaminase: ABAT (122433458).
  L-Glutamate <=> L-Glutamyl-tRNA(Glu). tRNA(Glu) + L-Glutamate + ATP <=> L-Glutamyl-tRNA(Glu) + Diphosphate + AMP (R05578, EC 6.1.1.17). Catalysed by bifunctional glutamyl/prolyl-tRNA synthetase: EPRS1 (122451856).
  5-Aminolevulinate <=> Porphobilinogen. 2 5-Aminolevulinate <=> Porphobilinogen + 2 H2O (R00036, EC 4.2.1.24). Catalysed by porphobilinogen synthase: ALAD (122431888).
  Porphobilinogen <=> Hydroxymethylbilane. 4 Porphobilinogen + H2O <=> Hydroxymethylbilane + 4 Ammonia (R00084, EC 2.5.1.61). Catalysed by hydroxymethylbilane synthase: HMBS (122449693).
  Hydroxymethylbilane <=> Uroporphyrinogen III. Hydroxymethylbilane <=> Uroporphyrinogen III + H2O (R03165, EC 4.2.1.75). Catalysed by uroporphyrinogen-III synthase: UROS (122445824).
  Isocitrate <=> 2-Oxoglutarate. Isocitrate + NAD+ <=> 2-Oxoglutarate + CO2 + NADH + H+ (R00709, EC 1.1.1.41). Catalysed by isocitrate dehydrogenase (NAD+): IDH3G (122434502), IDH3B (122448118), IDH3A (122455036).
  3-Phospho-D-glycerate <=> 3-Phosphonooxypyruvate. 3-Phospho-D-glycerate + NAD+ <=> 3-Phosphonooxypyruvate + NADH + H+ (R01513, EC 1.1.1.95). Catalysed by D-3-phosphoglycerate dehydrogenase / 2-oxoglutarate reductase: PHGDH (122435337).
  D-Ribose 5-phosphate <=> 5-Phospho-alpha-D-ribose 1-diphosphate. ATP + D-Ribose 5-phosphate <=> AMP + 5-Phospho-alpha-D-ribose 1-diphosphate (R01049, EC 2.7.6.1). Catalysed by ribose-phosphate pyrophosphokinase: PRPS1 (122435060), PRPS2 (122435170), PRPS1L1 (122437755).
  L-Pipecolate <=> (S)-2,3,4,5-Tetrahydropyridine-2-carboxylate. L-Pipecolate + Oxygen <=> (S)-2,3,4,5-Tetrahydropyridine-2-carboxylate + Hydrogen peroxide (R02204, EC 1.5.3.7). Catalysed by sarcosine oxidase / L-pipecolate oxidase: PIPOX (122448308).
  L-2-Aminoadipate 6-semialdehyde <=> L-2-Aminoadipate. L-2-Aminoadipate 6-semialdehyde + NAD+ + H2O <=> L-2-Aminoadipate + NADH + H+ (R03102, EC 1.2.1.31). Catalysed by aldehyde dehydrogenase family 7 member A1: 122423739, ALDH7A1.
  L-2-Aminoadipate 6-semialdehyde <=> L-2-Aminoadipate. L-2-Aminoadipate 6-semialdehyde + NADP+ + H2O <=> L-2-Aminoadipate + NADPH + H+ (R03103, EC 1.2.1.31). Catalysed by aldehyde dehydrogenase family 7 member A1: 122423739, ALDH7A1.
  L-Serine <=> 5,10-Methylenetetrahydromethanopterin. L-Serine + 5,6,7,8-Tetrahydromethanopterin <=> 5,10-Methylenetetrahydromethanopterin + Glycine + H2O (R09099, EC 2.1.2.1). Catalysed by glycine hydroxymethyltransferase: SHMT2, SHMT1.
  2-Phospho-D-glycerate <=> 3-Phospho-D-glycerate (R01518, EC 5.4.2.11). Catalysed by 2,3-bisphosphoglycerate-dependent phosphoglycerate mutase: PGAM2 (122424511), PGAM1 (122446075); bisphosphoglycerate/phosphoglycerate mutase: BPGM (122438665).
  alpha-D-Glucose 6-phosphate <=> beta-D-Fructose 6-phosphate (R02740, EC 5.3.1.9). Catalysed by glucose-6-phosphate isomerase: GPI.
  Homogentisate <=> 4-Maleylacetoacetate. Homogentisate + Oxygen <=> 4-Maleylacetoacetate (R02519, EC 1.13.11.5). Catalysed by homogentisate 1,2-dioxygenase: HGD (122445597).
  4-Maleylacetoacetate <=> 4-Fumarylacetoacetate (R03181, EC 5.2.1.2). Catalysed by maleylacetoacetate isomerase: GSTZ1 (122443905).
  3-Fumarylpyruvate <=> Fumarate + Pyruvate. 3-Fumarylpyruvate + H2O <=> Fumarate + Pyruvate (R01085, EC 3.7.1.5). Catalysed by acylpyruvate hydrolase: FAHD1 (122432938).
  Gentisate aldehyde <=> 2,5-Dihydroxybenzoate. 2,5-Dihydroxybenzoate + Hydrogen peroxide <=> Gentisate aldehyde + Oxygen + H2O (R02657, EC 1.2.3.1). Catalysed by aldehyde oxidase: 122426455, 122426514, 122426516.
  S-(Hydroxymethyl)glutathione <=> S-Formylglutathione. S-(Hydroxymethyl)glutathione + NAD+ <=> S-Formylglutathione + NADH + H+ (R06983, EC 1.1.1.284). Catalysed by S-(hydroxymethyl)glutathione dehydrogenase / alcohol dehydrogenase: ADH5 (122422121), 122441831.
  S-Formylglutathione <=> Formate. S-Formylglutathione + H2O <=> Formate + Glutathione (R00527, EC 3.1.2.12). Catalysed by S-formylglutathione hydrolase: ESD (122447539).
  5-Methyltetrahydrofolate <=> 5,10-Methylenetetrahydrofolate. 5-Methyltetrahydrofolate + NADP+ <=> 5,10-Methylenetetrahydrofolate + NADPH + H+ (R01224, EC 1.5.1.53). Catalysed by methylenetetrahydrofolate reductase (NADPH): MTHFR (122451796).
  D-Gluconic acid <=> 6-Phospho-D-gluconate. ATP + D-Gluconic acid <=> ADP + 6-Phospho-D-gluconate (R01737, EC 2.7.1.12). Catalysed by gluconokinase: IDNK (122431600).
  Xanthine <=> Urate. Xanthine + NAD+ + H2O <=> Urate + NADH + H+ (R02103, EC 1.17.1.4). Catalysed by xanthine dehydrogenase/oxidase: XDH (122441533).
  Urate <=> 5-Hydroxyisourate. Urate + Oxygen + H2O <=> 5-Hydroxyisourate + Hydrogen peroxide (R02106, EC 1.7.3.3). Catalysed by urate oxidase: 122436770.
  5-Hydroxyisourate <=> 5-Hydroxy-2-oxo-4-ureido-2,5-dihydro-1H-imidazole-5-carboxylate. 5-Hydroxyisourate + H2O <=> 5-Hydroxy-2-oxo-4-ureido-2,5-dihydro-1H-imidazole-5-carboxylate (R06601, EC 3.5.2.17). Catalysed by 5-hydroxyisourate hydrolase: 122420978.
  Allantoate <=> (S)-Ureidoglycolate + Urea. Allantoate + H2O <=> (S)-Ureidoglycolate + Urea (R02422, EC 3.5.3.4). Catalysed by allantoicase: ALLC (122431982).
  Ammonia <=> L-Glutamine. ATP + L-Glutamate + Ammonia <=> ADP + Orthophosphate + L-Glutamine (R00253, EC 6.3.1.2). Catalysed by glutamine synthetase: 122434077, GLUL (122452055).
  1,3,7-Trimethyluric acid <=> 3,6,8-Trimethylallantoin. 1,3,7-Trimethyluric acid + Oxygen + 2 H2O <=> 3,6,8-Trimethylallantoin + CO2 + Hydrogen peroxide (R07981, EC 1.7.3.3). Catalysed by urate oxidase: 122436770.
  3'-Phosphoadenylyl sulfate <=> Adenylyl sulfate. 3'-Phosphoadenylyl sulfate + H2O <=> Adenylyl sulfate + Orthophosphate (R00508, EC 3.1.3.7). Catalysed by 3'(2'), 5'-bisphosphate nucleotidase: BPNT1 (122452158); Golgi-resident PAP phosphatase: BPNT2 (122450912).
  Sulfite <=> Sulfate. Sulfite + Oxygen + H2O <=> Sulfate + Hydrogen peroxide (R00533, EC 1.8.3.1). Catalysed by sulfite oxidase: SUOX (122427052).
  Hydrogen sulfide <=> S-Sulfanylglutathione. Hydrogen sulfide + Glutathione + Quinone <=> S-Sulfanylglutathione + Hydroquinone (R11929, EC 1.8.5.8). Catalysed by eukaryotic sulfide quinone oxidoreductase: SQOR (122443642).
  S-Sulfanylglutathione <=> Sulfite. S-Sulfanylglutathione + Oxygen + H2O <=> Glutathione + Sulfite (R08678, EC 1.13.11.18). Catalysed by sulfur dioxygenase: ETHE1 (122420773).
  Methanethiol <=> Hydrogen sulfide. Methanethiol + Oxygen + H2O <=> Hydrogen sulfide + Formaldehyde + Hydrogen peroxide (R01851, EC 1.8.3.4). Catalysed by methanethiol oxidase: SELENBP1 (122434631).
  Thiosulfate <=> Sulfite. Thiosulfate + Cyanide ion <=> Sulfite + Thiocyanate (R01931, EC 2.8.1.1). Catalysed by thiosulfate/3-mercaptopyruvate sulfurtransferase: MPST (122423463), TST (122423464).
  Carbamoyl phosphate <=> Ammonia + CO2. 2 ATP + Ammonia + CO2 + H2O <=> 2 ADP + Orthophosphate + Carbamoyl phosphate (R00149, EC 6.3.4.16). Catalysed by carbamoyl-phosphate synthase (ammonia): CPS1 (122426621).
  D-Glucose 1-phosphate <=> UDP-glucose. UTP + D-Glucose 1-phosphate <=> Diphosphate + UDP-glucose (R00289, EC 2.7.7.9). Catalysed by UTP--glucose-1-phosphate uridylyltransferase: UGP2 (122441828).
  UDP-glucose <=> UDP-glucuronate. UDP-glucose + H2O + 2 NAD+ <=> UDP-glucuronate + 2 NADH + 2 H+ (R00286, EC 1.1.1.22). Catalysed by UDPglucose 6-dehydrogenase: UGDH (122422226).
  O-Phospho-L-serine <=> L-Serine. O-Phospho-L-serine + H2O <=> L-Serine + Orthophosphate (R00582, EC 3.1.3.3). Catalysed by phosphoserine phosphatase: PSPH (122432795).
  Ethanol <=> Acetaldehyde. Ethanol + NADP+ <=> Acetaldehyde + NADPH + H+ (R00746, EC 1.1.1.2). Catalysed by alcohol dehydrogenase (NADP+): AKR1A1 (122437047).
  Ethanol <=> Acetaldehyde. Ethanol + NAD+ <=> Acetaldehyde + NADH + H+ (R00754, EC 1.1.1.1). Catalysed by S-(hydroxymethyl)glutathione dehydrogenase / alcohol dehydrogenase: ADH5, 122441831.
  D-Fructose <=> D-Fructose 1-phosphate. ATP + D-Fructose <=> ADP + D-Fructose 1-phosphate (R00866, EC 2.7.1.3). Catalysed by ketohexokinase: KHK (122441958).
  D-Fructose 1-phosphate <=> Glycerone phosphate. D-Fructose 1-phosphate <=> Glycerone phosphate + D-Glyceraldehyde (R02568, EC 4.1.2.13). Catalysed by fructose-bisphosphate aldolase, class I: ALDOB, ALDOA, ALDOC.
  alpha-D-Glucose <=> beta-D-Glucose (R01602, EC 5.1.3.3). Catalysed by aldose 1-epimerase: GALM (122441584).
  D-Glucono-1,5-lactone <=> D-Gluconic acid. D-Glucono-1,5-lactone + H2O <=> D-Gluconic acid (R01519, EC 3.1.1.17). Catalysed by gluconolactonase: RGN (122435390).
  beta-D-Glucose <=> beta-D-Glucose 6-phosphate. ATP + beta-D-Glucose <=> ADP + beta-D-Glucose 6-phosphate (R01600, EC 2.7.1.1, 2.7.1.2). Catalysed by hexokinase: HK3 (122440049), HK2 (122441464), HK1 (122446471), HKDC1 (122446730); glucokinase: GCK (122438530).
  beta-D-Glucose <=> beta-D-Glucose 6-phosphate. beta-D-Glucose + ADP <=> beta-D-Glucose 6-phosphate + AMP (R09086, EC 2.7.1.147). Catalysed by ADP-dependent glucokinase: ADPGK (122443130).
  alpha-D-Glucose <=> alpha-D-Glucose 6-phosphate. ATP + alpha-D-Glucose <=> ADP + alpha-D-Glucose 6-phosphate (R01786, EC 2.7.1.1, 2.7.1.2). Catalysed by hexokinase: HK3, HK2, HK1, HKDC1; glucokinase: GCK.
  alpha-D-Glucose <=> alpha-D-Glucose 6-phosphate. alpha-D-Glucose + ADP <=> alpha-D-Glucose 6-phosphate + AMP (R09085, EC 2.7.1.147). Catalysed by ADP-dependent glucokinase: ADPGK.
  D-Glucose 1-phosphate <=> alpha-D-Glucose 6-phosphate (R00959, EC 5.4.2.2). Catalysed by phosphoglucomutase: PGM1 (122436881); phosphoglucomutase / phosphopentomutase: PGM2 (122422211).
  Butanoyl-CoA <=> Crotonoyl-CoA. Butanoyl-CoA + FAD <=> FADH2 + Crotonoyl-CoA (R01175, EC 1.3.8.1). Catalysed by butyryl-CoA dehydrogenase: ACADS (122422422).
  Benzoyl phosphate <=> Benzoate. Benzoyl phosphate + H2O <=> Benzoate + Orthophosphate (R01421, EC 3.6.1.7). Catalysed by acylphosphatase: ACYP2 (122441677), ACYP1 (122443871), 122446386.
  Pyridoxal <=> 4-Pyridoxate. Pyridoxal + Oxygen + H2O <=> 4-Pyridoxate + Hydrogen peroxide (R01709, EC 1.2.3.1). Catalysed by aldehyde oxidase: 122426455, 122426514, 122426516.
  Pyridoxamine <=> Pyridoxal. Pyridoxamine + H2O + Oxygen <=> Pyridoxal + Ammonia + Hydrogen peroxide (R01710, EC 1.4.3.5). Catalysed by pyridoxamine 5'-phosphate oxidase: PNPO (122442427).
  Pyridoxine <=> Pyridoxal. Pyridoxine + Oxygen <=> Pyridoxal + Hydrogen peroxide (R01711, EC 1.4.3.5). Catalysed by pyridoxamine 5'-phosphate oxidase: PNPO.
  L-Threonine <=> Glycine. L-Threonine <=> Glycine + Acetaldehyde (R00751, EC 4.1.2.48). Catalysed by threonine aldolase: 122437619.
  (S)-Lactate <=> Pyruvate. (S)-Lactate + NAD+ <=> Pyruvate + NADH + H+ (R00703, EC 1.1.1.27). Catalysed by L-lactate dehydrogenase: 122422620, 122422755, LDHB (122423630), 122430777, 122430778, 122433908, 122438190, 122438210, 122438713.
  epsilon-Caprolactone <=> 6-Hydroxyhexanoic acid. epsilon-Caprolactone + H2O <=> 6-Hydroxyhexanoic acid (R03751, EC 3.1.1.17). Catalysed by gluconolactonase: RGN.
  6-Hydroxyhexanoic acid <=> Adipate semialdehyde. 6-Hydroxyhexanoic acid + NADP+ <=> Adipate semialdehyde + NADPH + H+ (R05231, EC 1.1.1.2). Catalysed by alcohol dehydrogenase (NADP+): AKR1A1.
  3-Hydroxy-3-(4-methylpent-3-en-1-yl)glutaryl-CoA <=> 7-Methyl-3-oxo-6-octenoyl-CoA. 3-Hydroxy-3-(4-methylpent-3-en-1-yl)glutaryl-CoA <=> 7-Methyl-3-oxo-6-octenoyl-CoA + Acetate (R08090, EC 4.1.3.4). Catalysed by hydroxymethylglutaryl-CoA lyase: HMGCL (122426207), HMGCLL1 (122429788).
  3-Hydroxy-5-methylhex-4-enoyl-CoA <=> 5-Methyl-3-oxo-4-hexenoyl-CoA. 3-Hydroxy-5-methylhex-4-enoyl-CoA + NAD+ <=> 5-Methyl-3-oxo-4-hexenoyl-CoA + NADH + H+ (R08094, EC 1.1.1.35). Catalysed by 3-hydroxyacyl-CoA dehydrogenase: HADH.
  O-Phospho-L-serine <=> 3-Phosphonooxypyruvate. O-Phospho-L-serine + 2-Oxoglutarate <=> 3-Phosphonooxypyruvate + L-Glutamate (R04173, EC 2.6.1.52). Catalysed by phosphoserine aminotransferase: 122453185.
  Protoanemonin <=> cis-Acetylacrylate. Protoanemonin + H2O <=> cis-Acetylacrylate (R05510, EC 3.1.1.45). Catalysed by carboxymethylenebutenolidase: CMBL (122454351).
  cis-4-Carboxymethylenebut-2-en-4-olide <=> 2-Maleylacetate. cis-4-Carboxymethylenebut-2-en-4-olide + H2O <=> 2-Maleylacetate (R03893, EC 3.1.1.45). Catalysed by carboxymethylenebutenolidase: CMBL.
  Chloroacetaldehyde <=> Chloroacetic acid. Chloroacetaldehyde + NAD+ + H2O <=> Chloroacetic acid + NADH + H+ (R05286, EC 1.2.1.3). Catalysed by aldehyde dehydrogenase (NAD+): ALDH2, ALDH3A2, ALDH1B1.
  trans-3-Chloro-2-propene-1-ol <=> trans-3-Chloroallyl aldehyde. trans-3-Chloro-2-propene-1-ol + NAD+ <=> trans-3-Chloroallyl aldehyde + NADH + H+ (R05233, EC 1.1.1.1). Catalysed by S-(hydroxymethyl)glutathione dehydrogenase / alcohol dehydrogenase: ADH5, 122441831.
  trans-3-Chloroallyl aldehyde <=> trans-3-Chloroacrylic acid. trans-3-Chloroallyl aldehyde + H2O <=> trans-3-Chloroacrylic acid + 2 H+ (R05237, EC 1.2.1.3). Catalysed by aldehyde dehydrogenase (NAD+): ALDH2, ALDH3A2, ALDH1B1.
  cis-3-Chloro-2-propene-1-ol <=> cis-3-Chloroallyl aldehyde. cis-3-Chloro-2-propene-1-ol + NAD+ <=> cis-3-Chloroallyl aldehyde + NADH + H+ (R05234, EC 1.1.1.1). Catalysed by S-(hydroxymethyl)glutathione dehydrogenase / alcohol dehydrogenase: ADH5, 122441831.
  cis-3-Chloroallyl aldehyde <=> cis-3-Chloroacrylic acid. cis-3-Chloroallyl aldehyde + H2O <=> cis-3-Chloroacrylic acid + 2 H+ (R05238, EC 1.2.1.3). Catalysed by aldehyde dehydrogenase (NAD+): ALDH2, ALDH3A2, ALDH1B1.
  Phenylacetaldehyde <=> Phenylacetic acid. Phenylacetaldehyde + NAD+ + H2O <=> Phenylacetic acid + NADH + H+ (R02536, EC 1.2.1.5). Catalysed by aldehyde dehydrogenase (NAD(P)+): ALDH3B1, 122431337, ALDH3A1.
  Phenylacetaldehyde <=> Phenylacetic acid. Phenylacetaldehyde + NADP+ + H2O <=> Phenylacetic acid + NADPH + H+ (R02537, EC 1.2.1.5). Catalysed by aldehyde dehydrogenase (NAD(P)+): ALDH3B1, 122431337, ALDH3A1.
  cis-2-Chloro-4-carboxymethylenebut-2-en-1,4-olide <=> 2-Chloromaleylacetate. cis-2-Chloro-4-carboxymethylenebut-2-en-1,4-olide + H2O <=> 2-Chloromaleylacetate (R05511, EC 3.1.1.45). Catalysed by carboxymethylenebutenolidase: CMBL.
  trans-4-Carboxymethylenebut-2-en-4-olide <=> 2-Maleylacetate. trans-4-Carboxymethylenebut-2-en-4-olide + H2O <=> 2-Maleylacetate (R06838, EC 3.1.1.45). Catalysed by carboxymethylenebutenolidase: CMBL.
  2,5-Dichloro-carboxymethylenebut-2-en-4-olide <=> 2,5-Dichloro-4-oxohex-2-enedioate. 2,5-Dichloro-carboxymethylenebut-2-en-4-olide + H2O <=> 2,5-Dichloro-4-oxohex-2-enedioate (R06835, EC 3.1.1.45). Catalysed by carboxymethylenebutenolidase: CMBL.
  1-Hydroxymethylnaphthalene <=> 1-Naphthaldehyde. 1-Hydroxymethylnaphthalene + NAD+ <=> 1-Naphthaldehyde + NADH + H+ (R06917, EC 1.1.1.1). Catalysed by S-(hydroxymethyl)glutathione dehydrogenase / alcohol dehydrogenase: ADH5, 122441831.
  (2-Naphthyl)methanol <=> 2-Naphthaldehyde. (2-Naphthyl)methanol + NAD+ <=> 2-Naphthaldehyde + NADH + H+ (R06927, EC 1.1.1.1). Catalysed by S-(hydroxymethyl)glutathione dehydrogenase / alcohol dehydrogenase: ADH5, 122441831.
  2,4-Diamino-6-nitrotoluene <=> 4-Acetamido-2-amino-6-nitrotoluene. 2,4-Diamino-6-nitrotoluene + Acetyl-CoA <=> 4-Acetamido-2-amino-6-nitrotoluene + CoA (R08036, EC 2.3.1.5). Catalysed by arylamine N-acetyltransferase: 122432509.
  5-Fluoromuconolactone <=> 2-Maleylacetate. 5-Fluoromuconolactone + H2O <=> 2-Maleylacetate + Hydrofluoric acid (R08120, EC 3.1.1.45). Catalysed by carboxymethylenebutenolidase: CMBL.
  4-Fluoromuconolactone <=> 2-Maleylacetate. 4-Fluoromuconolactone + H2O <=> 2-Maleylacetate + Hydrofluoric acid (R08121, EC 3.1.1.45). Catalysed by carboxymethylenebutenolidase: CMBL.
  L-Fucose <=> L-Fucono-1,5-lactone. L-Fucose + NAD+ <=> L-Fucono-1,5-lactone + NADH + H+ (R08926, EC 1.1.1.122). Catalysed by D-threo-aldose 1-dehydrogenase: HSD17B14 (122420324).
  L-Fuconate <=> 2-Dehydro-3-deoxy-L-fuconate. L-Fuconate <=> 2-Dehydro-3-deoxy-L-fuconate + H2O (R03688, EC 4.2.1.68). Catalysed by L-fuconate dehydratase: ENOSF1 (122425595).
  2,3,5-Trichlorodienelactone <=> 2,3,5-Trichloromaleylacetate. 2,3,5-Trichlorodienelactone + H2O <=> 2,3,5-Trichloromaleylacetate (R09136, EC 3.1.1.45). Catalysed by carboxymethylenebutenolidase: CMBL.
  3-Chloro-2-methyldienelactone <=> 3-Chloro-2-methylmaleylacetate. 3-Chloro-2-methyldienelactone + H2O <=> 3-Chloro-2-methylmaleylacetate (R09220, EC 3.1.1.45). Catalysed by carboxymethylenebutenolidase: CMBL.
  2-Chloro-5-methyl-cis-dienelactone <=> 2-Chloro-5-methylmaleylacetate. 2-Chloro-5-methyl-cis-dienelactone + H2O <=> 2-Chloro-5-methylmaleylacetate (R09222, EC 3.1.1.45). Catalysed by carboxymethylenebutenolidase: CMBL.

Other genes on the map:
  AMACR (122454450): alpha-methylacyl-CoA racemase [K01796; EC 5.1.99.4]
  122439330: fucose mutarotase-like [K02431; EC 5.1.3.29]
  FUOM (122446589): fucose mutarotase [K02431; EC 5.1.3.29]
  122454000: fucose mutarotase-like [K02431; EC 5.1.3.29]
  PDHX (122449584): pyruvate dehydrogenase protein X component, mitochondrial [K13997]

Modules complete in this genome:
  Pentose phosphate pathway (Pentose phosphate cycle) (M00004)
  Pentose phosphate pathway, oxidative phase, glucose-6P => ribulose-5P (M00006)
  Pentose phosphate pathway, non-oxidative phase, fructose-6P => ribose-5P (M00007)
